AGORA2 Pseudomonas stutzeri ATCC 14405 CCUG 16156: Heme synthesis
Organism: Pseudomonas stutzeri ATCC 14405 CCUG 16156
9 reactions and 9 genes.
Reactions are grouped by the subsystem they have in other AGORA2 strains.

1. Ferrochelatase, Cytosol (FCLTc)
   Fe2+ + Protoporphyrin -> 2 H+ + Protoheme  (cytoplasm)
   Genes: PSTZOBELL_RS15850
   MetaNetX MNXR70157

2. Heme O synthase (HEMEOS), EC 2.5.1.-
   Farnesyl diphosphate + H2O + Protoheme -> Heme O + Diphosphate  (cytoplasm)
   Genes: PSTZOBELL_RS15480
   MetaNetX MNXR83103

3. glutamate-1-semialdehyde aminotransferase (G1SAT), EC 5.4.3.8
   L-Glutamate 1-semialdehyde <-> 5-Amino-4-oxopentanoate  (cytoplasm)
   Genes: PSTZOBELL_RS17875
   MetaNetX MNXR2422

4. Porphobilinogen Synthase (PPBNGS), EC 4.2.1.24
   2 5-Amino-4-oxopentanoate -> 2 H2O + H+ + Porphobilinogen  (cytoplasm)
   Genes: PSTZOBELL_RS12080
   Rhea 24067; KEGG R00036; MetaNetX MNXR103095

5. Hydroxymethylbilane Synthase (HMBS), EC 2.5.1.61, 4.3.1.8
   H2O + 4 Porphobilinogen -> Hydroxymethylbilane + 4 Ammonium  (cytoplasm)
   Genes: PSTZOBELL_RS12005
   Rhea 13188; KEGG R00084; MetaNetX MNXR100658

6. Uroporphyrinogen-Iii Synthase (UPP3S), EC 4.2.1.75
   Hydroxymethylbilane -> H2O + Uroporphyrinogen III  (cytoplasm)
   Genes: PSTZOBELL_RS12015 or PSTZOBELL_RS12010
   KEGG R03165; MetaNetX MNXR105139

7. Uroporphyrinogen Decarboxylase (Uroporphyrinogen Iii) (UPPDC1), EC 4.1.1.37
   4 H+ + Uroporphyrinogen III -> 4 CO2 + Coproporphyrinogen III  (cytoplasm)
   Genes: PSTZOBELL_RS12200
   KEGG R03197; MetaNetX MNXR105140

8. Coproporphyrinogen Oxidase (O2 Required) (CPPPGO), EC 1.3.3.3
   Coproporphyrinogen III + 2 H+ + O2 -> 2 CO2 + 2 H2O + Protoporphyrinogen IX  (cytoplasm)
   Genes: PSTZOBELL_RS07520
   Rhea 18260; KEGG R03220; MetaNetX MNXR96880

9. uroporphyrinogen decarboxylase (uroporphyrinogen I) (UPPDC2b), EC 4.1.1.37
   UroporphyrinogenI + 4 H+ -> 4 CO2 + Coproporphyrinogen I  (cytoplasm)
   Genes: PSTZOBELL_RS12200
   MetaNetX MNXR5289

Genes: PSTZOBELL_RS07520, PSTZOBELL_RS15850, PSTZOBELL_RS17875, PSTZOBELL_RS15480, PSTZOBELL_RS12005, PSTZOBELL_RS12080, PSTZOBELL_RS12015, PSTZOBELL_RS12010, PSTZOBELL_RS12200